One subsystem of L_lactis_NZ9000 (DriesClose/Validation-PaRMMoSaHN), a genome-scale metabolic model of an organism or community that the file does not name: 3 reactions and 2 genes.

reaction | equation | compartment | EC | gene rule | PMID
Acetyl-CoA:acetyl-CoA C-acetyltransferase | 2 Acetyl-CoA ⇌ CoA + Acetoacetyl-CoA | cytosol | 2.3.1.16, 2.3.1.9 | KDHFCO_04870 | -
acetyl-CoA:acetoacetyl-CoA C-acetyltransferase (thioester-hydrolysing, carboxymethyl-forming) | H2O + Acetyl-CoA + Acetoacetyl-CoA → H+ + CoA + HMG-CoA | cytosol | 2.3.3.10, 4.1.3.5 | KDHFCO_04865 | -
butanoyl-CoA:acetyl-CoA C-butanoyltransferase | Acetyl-CoA + Butyryl-CoA ⇌ CoA + 3-Oxohexanoyl-CoA | cytosol | 2.3.1.9, 2.3.1.16 | KDHFCO_04870 | -

Subsystem: ketogenesis